AGORA2 Escherichia coli C639 08: Nucleotide sugar metabolism
Organism: Escherichia coli C639 08
7 reactions and 13 genes.

- D-Glucose 1-phosphate + GTP + H+ → GDP-glucose + Diphosphate in the cytosol. GTP:alpha-D-glucose-1-phosphate guanylyltransferase, encoded by ECC63908_RS02485 or WP_000011612.1.
- CDP-3,6-dideoxy-D-glucose ⇌ CDP-3,6-dideoxy-D-mannose in the cytosol. CDP-3,6-dideoxy-D-glucose 2-epimerase, encoded by WP_000866670.1 or ECC63908_RS06060.
- ADP + D-Glucose 1-phosphate + H+ ⇌ ADP alpha-D-glucoside(2-) + phosphate in the cytosol. ADP:glucose-1-phosphate adenylyltransferase, encoded by WP_001098969.1.
- dTTP + D-Glucose 1-phosphate + H+ → dTDP-glucose(2-) + Diphosphate in the cytosol. Glucose-1-Phosphate Thymidylyltransferase (EC 2.7.7.24), encoded by WP_000676063.1 or ECC63908_RS06075.
- dTDP-glucose(2-) → dTDP-4-dehydro-6-deoxy-alpha-D-glucose(2-) + H2O in the cytosol. DTDPglucose 4, 6-Dehydratase (EC 4.2.1.46), encoded by WP_001226572.1 or ECC63908_RS06070.
- ADP + H+ + alpha-D-Ribose 5-phosphate ⇌ ADPribose + phosphate in the cytosol. ADP:D-ribose-5-phosphate adenylyltransferase, encoded by WP_000859539.1 or ECC63908_RS18810.
- ATP + alpha-D-Ribose 5-phosphate ⇌ ADP + H+ + D-Ribose 1,5-bisphosphate in the cytosol. ATP:D-ribose-5-phosphate 1-phosphotransferase, encoded by WP_000068076.1 or ECC63908_RS08875.

Genes: ECC63908_RS02485, WP_000011612.1, WP_000866670.1, ECC63908_RS06060, WP_001098969.1, WP_000676063.1, ECC63908_RS06075, WP_000859539.1, ECC63908_RS18810, WP_000068076.1, ECC63908_RS08875, WP_001226572.1, ECC63908_RS06070